Lactobacillus delbrueckii subsp. bulgaricus ATCC 11842 (Tjmoutinho/Lactobacillus): Riboflavin metabolism
Organism: Lactobacillus delbrueckii subsp. bulgaricus ATCC 11842 = JCM 1002
4 reactions and 3 genes.
The model file names no subsystems; reactions are grouped by the subsystem or pathway that their identifiers have in BiGG, VMH, KEGG or MetaCyc, so a group may be only a fragment of its pathway.

reaction | equation | compartment | EC | gene rule | PMID
rxn00392_c: ATP:riboflavin 5'-phosphotransferase | ATP + Riboflavin ⇌ ADP + FMN + H+ | cytosol | 2.7.1.26 | 390333_._7_._peg_._1177 and 390333_._7_._peg_._1177 | -
rxn00122_c: ATP:FMN adenylyltransferase | ATP + FMN → PPi + FAD | cytosol | 2.7.7.2 | 390333_._7_._peg_._1177 and 390333_._7_._peg_._1177 | -
rxn02475_c: 2,5-Diamino-6-hydroxy-4-(5-phosphoribosylamino)-pyrimidine 2-aminohydrolase | H2O + H+ + 2,5-Diamino-6-(5'-phosphoribosylamino)-4-pyrimidineone → NH3 + 5-Amino-6--5-phosphoribosylaminouracil | cytosol | 3.5.4.26 | (390333_._7_._peg_._1873 or 390333_._7_._peg_._1874) and (390333_._7_._peg_._1873 or 390333_._7_._peg_._1874) | -
rxn02474_c: 5-amino-6-(5-phosphoribitylamino)uracil:NADP+ 1'-oxidoreductase | NADP + 5-Amino-6--5-phosphoribitylaminouracil ⇌ NADPH + H+ + 5-Amino-6--5-phosphoribosylaminouracil | cytosol | 1.1.1.193 | (390333_._7_._peg_._1873 or 390333_._7_._peg_._1874) or (390333_._7_._peg_._1873 or 390333_._7_._peg_._1874) | -

Genes: 390333_._7_._peg_._1177, 390333_._7_._peg_._1873, 390333_._7_._peg_._1874